Carbon fixation pathways in prokaryotes - Bifidobacterium longum NCC2705
KEGG pathway blo00720
Organism: Bifidobacterium longum NCC2705 (Prokaryotes > Bacteria > Actinomycetota > Bifidobacterium)
Genes are placed on KEGG's reference pathway by orthology. The organism may not use every step.
Class: Metabolism > Energy metabolism

[Phosphate acetyltransferase-acetate kinase pathway, acetyl-CoA => acetate (module M00579, complete in this genome)]
1. Acetyl-CoA <=> Acetyl phosphate. Acetyl-CoA + Orthophosphate <=> CoA + Acetyl phosphate (R00230, EC 2.3.1.8). Catalysed by phosphate acetyltransferase: pta (BL0968).
2. Acetyl phosphate <=> Acetate. ATP + Acetate <=> ADP + Acetyl phosphate (R00315, EC 2.7.2.1). Catalysed by acetate kinase: ackA (BL0969).

[Further reactions]
* Succinate <=> Fumarate. Quinone + Succinate <=> Hydroquinone + Fumarate (R02164, EC 1.3.5.1). Catalysed by succinate dehydrogenase flavoprotein subunit: sdhA (BL0938); succinate dehydrogenase iron-sulfur subunit: BL0939.
* Phosphoenolpyruvate => Oxaloacetate. Orthophosphate + Oxaloacetate <=> H2O + Phosphoenolpyruvate + CO2 (R00345, EC 4.1.1.31). Catalysed by phosphoenolpyruvate carboxylase: ppc (BL0604).
* Succinate => Succinyl-CoA. ATP + Succinate + CoA <=> ADP + Orthophosphate + Succinyl-CoA (R00405, EC 6.2.1.5). Catalysed by succinyl-CoA synthetase alpha subunit: sucD (BL0733); succinyl-CoA synthetase beta subunit: sucC (BL0732).
* 2-Oxoglutarate => Isocitrate. Isocitrate + NADP+ <=> 2-Oxoglutarate + CO2 + NADPH + H+ (R00267, EC 1.1.1.42). Catalysed by isocitrate dehydrogenase: icd1 (BL1499).
* Isocitrate => cis-Aconitate. Isocitrate <=> cis-Aconitate + H2O (R01900, EC 4.2.1.3). Catalysed by aconitate hydratase A / 2-methylisocitrate dehydratase: acn (BL1397).
* cis-Aconitate => Citrate. Citrate <=> cis-Aconitate + H2O (R01325, EC 4.2.1.3). Catalysed by aconitate hydratase A / 2-methylisocitrate dehydratase: acn.
* Formate + Tetrahydrofolate => 10-Formyltetrahydrofolate. Tetrahydrofolate + Formate + ATP <=> ADP + Orthophosphate + 10-Formyltetrahydrofolate (R00943, EC 6.3.4.3). Catalysed by formate--tetrahydrofolate ligase: fhs (BL0478).
* 10-Formyltetrahydrofolate => 5,10-Methenyltetrahydrofolate. 5,10-Methenyltetrahydrofolate + H2O <=> 10-Formyltetrahydrofolate + H+ (R01655, EC 3.5.4.9). Catalysed by methylenetetrahydrofolate dehydrogenase (NADP+) / methenyltetrahydrofolate cyclohydrolase: folD (BL0993).
* 5,10-Methenyltetrahydrofolate => 5,10-Methylenetetrahydrofolate. 5,10-Methylenetetrahydrofolate + NADP+ <=> 5,10-Methenyltetrahydrofolate + NADPH (R01220, EC 1.5.1.5). Catalysed by methylenetetrahydrofolate dehydrogenase (NADP+) / methenyltetrahydrofolate cyclohydrolase: folD.
* 5,10-Methylenetetrahydrofolate => 5-Methyltetrahydrofolate. 5-Methyltetrahydrofolate + NAD+ <=> 5,10-Methylenetetrahydrofolate + NADH + H+ (R07168, EC 1.5.1.54). Catalysed by methylenetetrahydrofolate reductase (NADH): metF (BL0797).

[Modules complete in this genome]
* Phosphate acetyltransferase-acetate kinase pathway, acetyl-CoA => acetate (M00579)
